A KEGG organism pathway
Organism: Methanocella conradii (Prokaryotes > Archaea > Methanobacteriota > Methanocella) (part 3 of 4)
Genes are placed on KEGG's reference pathway by orthology. The organism may not use every step.

## Reaction sequence 37 (genes listed for only part of it)
6) New starting compound: Dimethylbenzimidazole <=> N1-(5-Phospho-alpha-D-ribosyl)-5,6-dimethylbenzimidazole. Reaction R04148. No gene is listed for this step.
7) N1-(5-Phospho-alpha-D-ribosyl)-5,6-dimethylbenzimidazole <=> alpha-Ribazole. Reaction R04594. No gene is listed for this step.
8) Adenosine-GDP-cobinamide + alpha-Ribazole <=> Cobamide coenzyme. Cobamide coenzyme + GMP <=> Adenosine-GDP-cobinamide + alpha-Ribazole (R05223, EC 2.7.8.26). Catalysed by adenosylcobinamide-GDP ribazoletransferase: cobS (Mtc_1094).

## Reaction sequence 38
1) UDP <=> dUDP. Reaction R02018 (Mtc_0756), as in step 7 of reaction sequence 30.
2) dUDP <=> dUTP. Reaction R02331 (ndk), as in step 8 of reaction sequence 30.
3) dUTP <=> dUMP. dUTP + H2O <=> dUMP + Diphosphate (R02100, EC 3.6.1.23). Catalysed by dUTP diphosphatase: Mtc_2368.
4) dUMP <=> dTMP. dUMP + 5,10-Methylenetetrahydrofolate <=> Dihydrofolate + dTMP (R02101, EC 2.1.1.45). Catalysed by thymidylate synthase: thyA (Mtc_2038).
5) dTMP <=> dTDP. ATP + dTMP <=> ADP + dTDP (R02094, EC 2.7.4.9). Catalysed by dTMP kinase: tmk (Mtc_0889).
6) dTDP <=> dTTP. ATP + dTDP <=> ADP + dTTP (R02093, EC 2.7.4.6). Catalysed by nucleoside-diphosphate kinase: ndk.

## Reaction sequence 39 (genes listed for only part of it)
1) Phosphoenolpyruvate + D-Erythrose 4-phosphate <=> 2-Dehydro-3-deoxy-D-arabino-heptonate 7-phosphate. Reaction R01826. No gene is listed for this step.
2) 2-Dehydro-3-deoxy-D-arabino-heptonate 7-phosphate <=> 3-Dehydroquinate. Reaction R03083. No gene is listed for this step.
3) 3-Dehydroquinate <=> 3-Dehydroshikimate. 3-Dehydroquinate <=> 3-Dehydroshikimate + H2O (R03084, EC 4.2.1.10). Catalysed by 3-dehydroquinate dehydratase I: aroD (Mtc_0115).
4) 3-Dehydroshikimate <=> Shikimate. Shikimate + NADP+ <=> 3-Dehydroshikimate + NADPH + H+ (R02413, EC 1.1.1.25). Catalysed by shikimate dehydrogenase: aroE (Mtc_0333).
5) Shikimate <=> Shikimate 3-phosphate. ATP + Shikimate <=> ADP + Shikimate 3-phosphate (R02412, EC 2.7.1.71). Catalysed by shikimate kinase: aroK (Mtc_0330).
6) Shikimate 3-phosphate <=> 5-O-(1-Carboxyvinyl)-3-phosphoshikimate. Phosphoenolpyruvate + Shikimate 3-phosphate <=> Orthophosphate + 5-O-(1-Carboxyvinyl)-3-phosphoshikimate (R03460, EC 2.5.1.19). Catalysed by 3-phosphoshikimate 1-carboxyvinyltransferase: aroA (Mtc_0827).
7) 5-O-(1-Carboxyvinyl)-3-phosphoshikimate <=> Chorismate. 5-O-(1-Carboxyvinyl)-3-phosphoshikimate <=> Chorismate + Orthophosphate (R01714, EC 4.2.3.5). Catalysed by chorismate synthase: aroC (Mtc_0828).

## Reaction sequence 40 (genes listed for only part of it)
1) GTP <=> 2,5-Diamino-6-(5-phospho-D-ribosylamino)pyrimidin-4(3H)-one. Reaction R00425. No gene is listed for this step.
2) 2,5-Diamino-6-(5-phospho-D-ribosylamino)pyrimidin-4(3H)-one => 2,5-Diamino-6-(5-phospho-D-ribitylamino)pyrimidin-4(3H)-one. 2,5-Diamino-6-(5-phospho-D-ribosylamino)pyrimidin-4(3H)-one + NADH + H+ <=> 2,5-Diamino-6-(5-phospho-D-ribitylamino)pyrimidin-4(3H)-one + NAD+ (R09375, EC 1.1.1.302). Catalysed by 2,5-diamino-6-(ribosylamino)-4(3H)-pyrimidinone 5'-phosphate reductase: Mtc_1585, Mtc_1959. Alternatively: 2,5-Diamino-6-(5-phospho-D-ribosylamino)pyrimidin-4(3H)-one + NADPH + H+ <=> 2,5-Diamino-6-(5-phospho-D-ribitylamino)pyrimidin-4(3H)-one + NADP+ (R09376, EC 1.1.1.302). Catalysed by 2,5-diamino-6-(ribosylamino)-4(3H)-pyrimidinone 5'-phosphate reductase: Mtc_1585, Mtc_1959.
3) 2,5-Diamino-6-(5-phospho-D-ribitylamino)pyrimidin-4(3H)-one <=> 5-Amino-6-(5'-phospho-D-ribitylamino)uracil. Reaction R09377. No gene is listed for this step.
4) 5-Amino-6-(5'-phospho-D-ribitylamino)uracil <=> 5-Amino-6-(1-D-ribitylamino)uracil. Reaction R07280. No gene is listed for this step.
5) New starting compound: D-Ribulose 5-phosphate <=> L-3,4-Dihydroxybutan-2-one 4-phosphate. D-Ribulose 5-phosphate <=> L-3,4-Dihydroxybutan-2-one 4-phosphate + Formate (R07281, EC 4.1.99.12). Catalysed by 3,4-dihydroxy 2-butanone 4-phosphate synthase: ribB (Mtc_0176).
6) 5-Amino-6-(1-D-ribitylamino)uracil + L-3,4-Dihydroxybutan-2-one 4-phosphate <=> 6,7-Dimethyl-8-(D-ribityl)lumazine. 5-Amino-6-(1-D-ribitylamino)uracil + L-3,4-Dihydroxybutan-2-one 4-phosphate <=> 6,7-Dimethyl-8-(D-ribityl)lumazine + 2 H2O + Orthophosphate (R04457, EC 2.5.1.78). Catalysed by 6,7-dimethyl-8-ribityllumazine synthase: ribH (Mtc_1358).
7) 6,7-Dimethyl-8-(D-ribityl)lumazine <=> Riboflavin. 2 6,7-Dimethyl-8-(D-ribityl)lumazine <=> Riboflavin + 5-Amino-6-(1-D-ribitylamino)uracil (R00066, EC 2.5.1.9). Catalysed by riboflavin synthase: ribC (Mtc_1357).
8) Riboflavin <=> FMN. Reaction R00549. No gene is listed for this step.
9) FMN <=> FAD. ATP + FMN <=> Diphosphate + FAD (R00161, EC 2.7.7.2). Catalysed by FAD synthetase: Mtc_2361.

## Reaction sequence 41 (genes listed for only part of it)
1) Uridine <=> alpha-D-Ribose 1-phosphate. Reaction R01876. No gene is listed for this step.
2) New starting compound: Guanosine <=> alpha-D-Ribose 1-phosphate. Reaction R02147. No gene is listed for this step.
3) alpha-D-Ribose 1-phosphate <=> D-Ribose 1,5-bisphosphate. Reaction R11535 or R13089. No gene is listed for this step.
4) New starting compound: AMP <=> D-Ribose 1,5-bisphosphate. AMP + Orthophosphate <=> Adenine + D-Ribose 1,5-bisphosphate (R10836, EC 2.4.2.57). Catalysed by AMP phosphorylase: deoA (Mtc_0258).
5) New starting compound: CMP <=> D-Ribose 1,5-bisphosphate. CMP + Orthophosphate <=> Cytosine + D-Ribose 1,5-bisphosphate (R10837, EC 2.4.2.57). Catalysed by AMP phosphorylase: deoA.
6) New starting compound: UMP <=> D-Ribose 1,5-bisphosphate. UMP + Orthophosphate <=> Uracil + D-Ribose 1,5-bisphosphate (R10838, EC 2.4.2.57). Catalysed by AMP phosphorylase: deoA.
7) D-Ribose 1,5-bisphosphate <=> D-Ribulose 1,5-bisphosphate. Reaction R10555. No gene is listed for this step.
8) D-Ribulose 1,5-bisphosphate <=> 3-Phospho-D-glycerate. D-Ribulose 1,5-bisphosphate + Oxygen <=> 3-Phospho-D-glycerate + 2-Phosphoglycolate (R03140, EC 4.1.1.39). Catalysed by ribulose-bisphosphate carboxylase large chain: rbcL.
9) From the product of step 7: D-Ribulose 1,5-bisphosphate <=> D-Ribulose 1-phosphate. Reaction R13090. No gene is listed for this step.
10) D-Ribulose 1-phosphate <=> Glycerone phosphate. D-Ribulose 1-phosphate <=> Glycerone phosphate + Glycolaldehyde (R12696, EC 4.1.2.17). Catalysed by L-fuculose-phosphate aldolase: Mtc_0496.

## Reaction sequence 42 (genes listed for only part of it)
1) D-Glyceraldehyde 3-phosphate <=> (5-Formylfuran-3-yl)methyl phosphate. (5-Formylfuran-3-yl)methyl phosphate + Orthophosphate + 2 H2O <=> 2 D-Glyceraldehyde 3-phosphate (R10935, EC 4.2.3.153). Catalysed by (5-formylfuran-3-yl)methyl phosphate synthase: Mtc_0569.
2) (5-Formylfuran-3-yl)methyl phosphate <=> [5-(Aminomethyl)furan-3-yl]methyl phosphate. Reaction R11038. No gene is listed for this step.
3) [5-(Aminomethyl)furan-3-yl]methyl phosphate <=> [5-(Aminomethyl)furan-3-yl]methyl diphosphate. [5-(Aminomethyl)furan-3-yl]methyl phosphate + ATP <=> [5-(Aminomethyl)furan-3-yl]methyl diphosphate + ADP (R11039, EC 2.7.4.31). Catalysed by 5-(aminomethyl)-3-furanmethanol phosphate kinase: Mtc_0956.
4) New starting compound: L-Tyrosine <=> Tyramine. L-Tyrosine <=> Tyramine + CO2 (R00736, EC 4.1.1.25). Catalysed by tyrosine decarboxylase / aspartate 1-decarboxylase: mfnA (Mtc_0699).
5) Tyramine <=> gamma-Glutamyltyramine. ATP + Tyramine + L-Glutamate <=> ADP + Orthophosphate + gamma-Glutamyltyramine (R10902, EC 6.3.4.24). Catalysed by tyramine---L-glutamate ligase: Mtc_1029.
6) [5-(Aminomethyl)furan-3-yl]methyl diphosphate + gamma-Glutamyltyramine <=> (4-{4-[2-(gamma-L-Glutamylamino)ethyl]phenoxymethyl}furan-2-yl)methanamine. [5-(Aminomethyl)furan-3-yl]methyl diphosphate + gamma-Glutamyltyramine <=> (4-{4-[2-(gamma-L-Glutamylamino)ethyl]phenoxymethyl}furan-2-yl)methanamine + Diphosphate (R11040, EC 2.5.1.131). Catalysed by (4-(4-[2-(gamma-L-glutamylamino)ethyl]phenoxymethyl)furan-2-yl)methanamine synthase: Mtc_1030.

## Reaction sequence 43 (genes listed for only part of it)
1) IMP <=> Xanthosine 5'-phosphate. IMP + NAD+ + H2O <=> Xanthosine 5'-phosphate + NADH + H+ (R01130, EC 1.1.1.205). Catalysed by IMP dehydrogenase: guaB (Mtc_0568).
2) Xanthosine 5'-phosphate <=> GMP. ATP + Xanthosine 5'-phosphate + Ammonia <=> AMP + Diphosphate + GMP (R01230, EC 6.3.5.2). Catalysed by GMP synthase (glutamine-hydrolysing): guaA-1 (Mtc_0687), guaA-2 (Mtc_0752). Alternatively: ATP + Xanthosine 5'-phosphate + L-Glutamine + H2O <=> AMP + Diphosphate + GMP + L-Glutamate (R01231, EC 6.3.5.2). Catalysed by GMP synthase (glutamine-hydrolysing): guaA-1, guaA-2.
3) GMP <=> GDP. Reaction R00332. No gene is listed for this step.
4) GDP <=> GTP. ATP + GDP <=> ADP + GTP (R00330, EC 2.7.4.6). Catalysed by nucleoside-diphosphate kinase: ndk.

## Reaction sequence 44
1) Chorismate <=> Prephenate (R01715, EC 5.4.99.5). Catalysed by chorismate mutase: aroQ (Mtc_0331).
2) Prephenate <=> Phenylpyruvate. Prephenate <=> Phenylpyruvate + H2O + CO2 (R01373, EC 4.2.1.51). Catalysed by prephenate dehydratase: pheA (Mtc_2421).
3) Phenylpyruvate <=> L-Phenylalanine. L-Phenylalanine + 2-Oxoglutarate <=> Phenylpyruvate + L-Glutamate (R00694, EC 2.6.1.1, 2.6.1.9). Catalysed by aspartate aminotransferase: Mtc_1359, Mtc_1379; histidinol-phosphate aminotransferase: hisC.

## Reaction sequence 45
1) Chorismate <=> Prephenate. Reaction R01715 (aroQ), as in step 1 of reaction sequence 44.
2) Prephenate <=> 3-(4-Hydroxyphenyl)pyruvate. Prephenate + NAD+ <=> 3-(4-Hydroxyphenyl)pyruvate + CO2 + NADH + H+ (R01728, EC 1.3.1.12). Catalysed by prephenate dehydrogenase: tyrA (Mtc_0332).
3) 3-(4-Hydroxyphenyl)pyruvate <=> L-Tyrosine. L-Tyrosine + 2-Oxoglutarate <=> 3-(4-Hydroxyphenyl)pyruvate + L-Glutamate (R00734, EC 2.6.1.1, 2.6.1.9). Catalysed by aspartate aminotransferase: Mtc_1359, Mtc_1379; histidinol-phosphate aminotransferase: hisC.

## Reaction sequence 46 (genes listed for only part of it)
1) L-Methionine <=> S-Adenosyl-L-methionine. Orthophosphate + Diphosphate + S-Adenosyl-L-methionine <=> ATP + L-Methionine + H2O (R00177, EC 2.5.1.6). Catalysed by S-adenosylmethionine synthetase: mat (Mtc_0989), metK (Mtc_2312).
2) S-Adenosyl-L-methionine <=> S-Adenosyl-L-homocysteine. S-Adenosyl-L-methionine + DNA cytosine <=> S-Adenosyl-L-homocysteine + 5-Methylcytosine in DNA (R04858, EC 2.1.1.37). Catalysed by DNA (cytosine-5)-methyltransferase 1: dcm (Mtc_0415).
3) S-Adenosyl-L-homocysteine <=> L-Homocysteine. S-Adenosyl-L-homocysteine + H2O <=> Adenosine + L-Homocysteine (R00192, EC 3.13.2.1). Catalysed by adenosylhomocysteinase: ahcY (Mtc_1043).
4) L-Serine + L-Homocysteine <=> L-Cystathionine. Reaction R01290. No gene is listed for this step.

## Reaction sequence 47 (genes listed for only part of it)
1) Sulfate <=> Adenylyl sulfate. ATP + Sulfate <=> Diphosphate + Adenylyl sulfate (R00529, EC 2.7.7.4). Catalysed by sulfate adenylyltransferase: Mtc_1661.
2) Adenylyl sulfate <=> 3'-Phosphoadenylyl sulfate. ATP + Adenylyl sulfate <=> ADP + 3'-Phosphoadenylyl sulfate (R00509, EC 2.7.1.25). Catalysed by adenylylsulfate kinase: cysC (Mtc_1046).
3) 3'-Phosphoadenylyl sulfate <=> Sulfite. Thioredoxin + 3'-Phosphoadenylyl sulfate <=> Thioredoxin disulfide + Sulfite + Adenosine 3',5'-bisphosphate (R02021, EC 1.8.4.8). Catalysed by phosphoadenosine phosphosulfate reductase: cysH-1 (Mtc_1053), cysH-2 (Mtc_2374).
4) Sulfite <=> Hydrogen sulfide. Reaction R00858 or R00859. No gene is listed for this step.

## Reaction sequence 48 (genes listed for only part of it)
1) UDP-N-acetyl-alpha-D-glucosamine <=> UDP-N-acetyl-2-amino-2-deoxy-D-glucuronate. UDP-N-acetyl-alpha-D-glucosamine + 2 NAD+ + H2O <=> UDP-N-acetyl-2-amino-2-deoxy-D-glucuronate + 2 NADH + 2 H+ (R00421, EC 1.1.1.136). Catalysed by UDP-N-acetyl-D-glucosamine dehydrogenase: Mtc_1451.
2) UDP-N-acetyl-2-amino-2-deoxy-D-glucuronate <=> UDP-N-acetyl-D-galactosaminuronic acid (R08706, EC 5.1.3.45). Catalysed by UDP-N-acetylglucosamine/UDP-N-acetyl-alpha-D-glucosaminouronate 4-epimerase: galE-4 (Mtc_1450).
3) From the substrate of step 1: UDP-N-acetyl-alpha-D-glucosamine <=> UDP-N-acetyl-D-galactosamine (R00418, EC 5.1.3.7). Catalysed by UDP-N-acetylglucosamine/UDP-N-acetyl-alpha-D-glucosaminouronate 4-epimerase: galE-4.
4) UDP-N-acetyl-D-galactosamine <=> UDP-N-acetyl-D-galactosaminuronic acid. Reaction R06894. No gene is listed for this step.

## Reaction sequence 49 (genes listed for only part of it)
1) D-Fructose 6-phosphate <=> D-Mannose 6-phosphate. Reaction R00772. No gene is listed for this step.
2) D-Mannose 6-phosphate <=> D-Mannose 1-phosphate (R01818, EC 5.4.2.8). Catalysed by phosphomannomutase / phosphoglucomutase: pgm-1 (Mtc_1252).
3) D-Mannose 1-phosphate <=> GDP-mannose. GTP + D-Mannose 1-phosphate <=> Diphosphate + GDP-mannose (R00885, EC 2.7.7.13). Catalysed by mannose-1-phosphate guanylyltransferase: Mtc_0172, rfbM (Mtc_0661).
4) GDP-mannose <=> GDP-4-dehydro-6-deoxy-D-mannose. GDP-mannose <=> GDP-4-dehydro-6-deoxy-D-mannose + H2O (R00888, EC 4.2.1.47). Catalysed by GDPmannose 4,6-dehydratase: gmd (Mtc_0628).
5) GDP-4-dehydro-6-deoxy-D-mannose <=> GDP-4-amino-4,6-dideoxy-alpha-D-mannose. Reaction R10460. No gene is listed for this step.

## Reaction sequence 50 (genes listed for only part of it)
1) D-Fructose 6-phosphate <=> D-Glucosamine 6-phosphate. Reaction R00768 (glmS-1), as in step 1 of reaction sequence 21.
2) D-Glucosamine 6-phosphate <=> D-Galactosamine 6-phosphate. Reaction R12220. No gene is listed for this step.
3) D-Galactosamine 6-phosphate <=> alpha-D-Galactosamine 1-phosphate. Reaction R12221. No gene is listed for this step.
4) alpha-D-Galactosamine 1-phosphate <=> N-Acetyl-alpha-D-galactosamine 1-phosphate. Acetyl-CoA + alpha-D-Galactosamine 1-phosphate <=> CoA + N-Acetyl-alpha-D-galactosamine 1-phosphate (R12242, EC 2.3.1.276). Catalysed by UDP-N-acetylglucosamine diphosphorylase / glucose-1-phosphate thymidylyltransferase / UDP-N-acetylgalactosamine diphosphorylase / glucosamine-1-phosphate N-acetyltransferase / galactosamine-1-phosphate N-acetyltransferase: glmU-2.
5) N-Acetyl-alpha-D-galactosamine 1-phosphate <=> UDP-N-acetyl-D-galactosamine. UTP + N-Acetyl-alpha-D-galactosamine 1-phosphate <=> Diphosphate + UDP-N-acetyl-D-galactosamine (R10183, EC 2.7.7.83). Catalysed by UDP-N-acetylglucosamine diphosphorylase / glucose-1-phosphate thymidylyltransferase / UDP-N-acetylgalactosamine diphosphorylase / glucosamine-1-phosphate N-acetyltransferase / galactosamine-1-phosphate N-acetyltransferase: glmU-2.

## Reaction sequence 51 (genes listed for only part of it)
1) 3-Phospho-D-glycerate <=> 3-Phosphonooxypyruvate. 3-Phospho-D-glycerate + NAD+ <=> 3-Phosphonooxypyruvate + NADH + H+ (R01513, EC 1.1.1.95). Catalysed by D-3-phosphoglycerate dehydrogenase / 2-oxoglutarate reductase: serA (Mtc_0048).
2) 3-Phosphonooxypyruvate <=> O-Phospho-L-serine. Reaction R04173. No gene is listed for this step.
3) O-Phospho-L-serine <=> L-Serine. O-Phospho-L-serine + H2O <=> L-Serine + Orthophosphate (R00582, EC 3.1.3.3). Catalysed by phosphoserine phosphatase: serB-1 (Mtc_0680).

## Reaction sequence 52 (genes listed for only part of it)
1) L-Arginine <=> Agmatine. L-Arginine <=> Agmatine + CO2 (R00566, EC 4.1.1.19). Catalysed by arginine decarboxylase: speA (Mtc_1051).
2) Agmatine <=> Putrescine. Agmatine + H2O <=> Putrescine + Urea (R01157, EC 3.5.3.11). Catalysed by agmatinase: speB (Mtc_1947).
3) New starting compound: S-Adenosyl-L-methionine <=> S-Adenosylmethioninamine. Reaction R00178. No gene is listed for this step.
4) S-Adenosylmethioninamine + Putrescine <=> Spermidine. Reaction R01920. No gene is listed for this step.

## Reaction sequence 53 (genes listed for only part of it)
1) Oxaloacetate + Acetyl-CoA <=> Citrate. Citrate + CoA <=> Acetyl-CoA + H2O + Oxaloacetate (R00351, EC 2.3.3.3). Catalysed by citrate (Re)-synthase: Mtc_1389.
2) Citrate <=> Isocitrate. Reaction R01325 then R01900 or R01324. No gene is listed for this step.
3) Isocitrate <=> 2-Oxoglutarate. Isocitrate + NAD+ <=> 2-Oxoglutarate + CO2 + NADH + H+ (R00709, EC 1.1.1.41). Catalysed by isocitrate dehydrogenase (NAD+): icd (Mtc_1353).

## Reaction sequence 54 (genes listed for only part of it)
1) D-Galactose <=> alpha-D-Galactose. Reaction R10619. No gene is listed for this step.
2) alpha-D-Galactose <=> alpha-D-Galactose 1-phosphate. Reaction R01092. No gene is listed for this step.
3) alpha-D-Galactose 1-phosphate + UDP-glucose <=> UDP-alpha-D-galactose + D-Glucose 1-phosphate. UDP-glucose + alpha-D-Galactose 1-phosphate <=> D-Glucose 1-phosphate + UDP-alpha-D-galactose (R00955, EC 2.7.7.12). Catalysed by UDPglucose--hexose-1-phosphate uridylyltransferase: galT (Mtc_0468).
4) UDP-alpha-D-galactose <=> UDP-glucose. UDP-glucose <=> UDP-alpha-D-galactose (R00291, EC 5.1.3.2). Catalysed by UDP-glucose 4-epimerase: galE-2 (Mtc_0626), galE-4, galE-5 (Mtc_1753), galE-6 (Mtc_2008).

## Reaction sequence 55 (genes listed for only part of it)
1) Octanoyl-[acp] <=> [Lipoyl-carrier protein E2]-N6-octanoyl-L-lysine. Reaction R12427. No gene is listed for this step.
2) [Lipoyl-carrier protein E2]-N6-octanoyl-L-lysine <=> Enzyme N6-(dihydrolipoyl)lysine. [Lipoyl-carrier protein E2]-N6-octanoyl-L-lysine + [Fe-S] cluster scaffold protein carrying a [4Fe-4S]2+ cluster + 2 S-Adenosyl-L-methionine + 2 Reduced [2Fe-2S] ferredoxin + 8 H+ <=> Enzyme N6-(dihydrolipoyl)lysine + [Fe-S] cluster scaffold protein + 2 Hydrogen sulfide + 4 Fe2+ + 2 L-Methionine + 2 5'-Deoxyadenosine + 2 Oxidized [2Fe-2S] ferredoxin (R12423, EC 2.8.1.8). Catalysed by lipoyl synthase: lipA (Mtc_1889).
3) From the substrate of step 1: Octanoyl-[acp] <=> [Glycine cleavage system H]-N6-octanoyl-L-lysine. Reaction R12428. No gene is listed for this step.
4) [Glycine cleavage system H]-N6-octanoyl-L-lysine <=> Dihydrolipoylprotein. [Glycine cleavage system H]-N6-octanoyl-L-lysine + [Fe-S] cluster scaffold protein carrying a [4Fe-4S]2+ cluster + 2 S-Adenosyl-L-methionine + 2 Reduced [2Fe-2S] ferredoxin + 8 H+ <=> Dihydrolipoylprotein + [Fe-S] cluster scaffold protein + 2 Hydrogen sulfide + 4 Fe2+ + 2 L-Methionine + 2 5'-Deoxyadenosine + 2 Oxidized [2Fe-2S] ferredoxin (R12424, EC 2.8.1.8). Catalysed by lipoyl synthase: lipA.

## Further reactions
  3-Oxohexanoyl-CoA <=> Butanoyl-CoA + Acetyl-CoA. Acetyl-CoA + Butanoyl-CoA <=> CoA + 3-Oxohexanoyl-CoA (R01177, EC 2.3.1.9). Catalysed by acetyl-CoA C-acetyltransferase: Mtc_1458, Mtc_2447.
  Fumarate <=> (S)-Malate. (S)-Malate <=> Fumarate + H2O (R01082, EC 4.2.1.2). Catalysed by fumarate hydratase subunit alpha: fumA (Mtc_0900); fumarate hydratase subunit beta: fumB (Mtc_0899).
  Pyruvate <=> Phosphoenolpyruvate. ATP + Pyruvate + H2O <=> AMP + Phosphoenolpyruvate + Orthophosphate (R00199, EC 2.7.9.2). Catalysed by pyruvate, water dikinase: ppsA (Mtc_0700).
  Pyruvate <=> Oxaloacetate. ATP + Pyruvate + HCO3- <=> ADP + Orthophosphate + Oxaloacetate (R00344, EC 6.4.1.1). Catalysed by pyruvate carboxylase subunit B: pycB (Mtc_0757).
  2-Oxoglutarate <=> L-Glutamate. L-Glutamate + NADP+ + H2O <=> 2-Oxoglutarate + Ammonia + NADPH + H+ (R00248, EC 1.4.1.13). Catalysed by glutamate synthase (NADPH) small chain: sudA (Mtc_1107).
  7,8-Dihydroneopterin <=> 6-(Hydroxymethyl)-7,8-dihydropterin. 7,8-Dihydroneopterin <=> Glycolaldehyde + 6-(Hydroxymethyl)-7,8-dihydropterin (R03504, EC 4.1.2.25). Catalysed by dihydroneopterin aldolase: Mtc_0052.
  6-(Hydroxymethyl)-7,8-dihydropterin <=> 6-Hydroxymethyl-7,8-dihydropterin diphosphate. ATP + 6-(Hydroxymethyl)-7,8-dihydropterin <=> AMP + 6-Hydroxymethyl-7,8-dihydropterin diphosphate (R03503, EC 2.7.6.3). Catalysed by 2-amino-4-hydroxy-6-hydroxymethyldihydropteridine diphosphokinase: Mtc_0361.
  5'-Methylthioadenosine <=> S-Methyl-5-thio-D-ribose 1-phosphate. 5'-Methylthioadenosine + Orthophosphate <=> Adenine + S-Methyl-5-thio-D-ribose 1-phosphate (R01402, EC 2.4.2.28). Catalysed by 5'-methylthioadenosine phosphorylase: mtaP-1 (Mtc_1310).
  S-Methyl-5-thio-D-ribose 1-phosphate <=> S-Methyl-5-thio-D-ribulose 1-phosphate (R04420, EC 5.3.1.23). Catalysed by methylthioribose-1-phosphate isomerase: Mtc_0995.
  2-Methyl-6-phytylquinol <=> 2,3-Dimethyl-5-phytylquinol. 2-Methyl-6-phytylquinol + S-Adenosyl-L-methionine <=> 2,3-Dimethyl-5-phytylquinol + S-Adenosyl-L-homocysteine (R07501, EC 2.1.1.295). Catalysed by MPBQ/MSBQ methyltransferase: Mtc_1963.
  6-Geranylgeranyl-2-methylbenzene-1,4-diol <=> 6-Geranylgeranyl-2,3-dimethylbenzene-1,4-diol. S-Adenosyl-L-methionine + 6-Geranylgeranyl-2-methylbenzene-1,4-diol <=> S-Adenosyl-L-homocysteine + 6-Geranylgeranyl-2,3-dimethylbenzene-1,4-diol (R10710, EC 2.1.1.295). Catalysed by MPBQ/MSBQ methyltransferase: Mtc_1963.
  alpha-D-Glucose 6-phosphate <=> D-Fructose 6-phosphate (R13199, EC 5.3.1.9). Catalysed by glucose-6-phosphate isomerase, archaeal: gpi (Mtc_0169).
  L-2-Aminoadipate <=> 2-Oxoadipate. L-2-Aminoadipate + 2-Oxoglutarate <=> 2-Oxoadipate + L-Glutamate (R01939, EC 2.6.1.39). Catalysed by 2-aminoadipate transaminase: Mtc_2158.
  Glycine <=> L-Serine. 5,10-Methylenetetrahydrofolate + Glycine + H2O <=> Tetrahydrofolate + L-Serine (R00945, EC 2.1.2.1). Catalysed by glycine hydroxymethyltransferase: glyA (Mtc_0679).
  D-Glycerate <=> 2-Phospho-D-glycerate. D-Glycerate + ATP <=> 2-Phospho-D-glycerate + ADP (R08572, EC 2.7.1.165). Catalysed by glycerate 2-kinase: Mtc_1472.
  alpha-D-Glucose 6-phosphate <=> beta-D-Glucose 6-phosphate (R02739, EC 5.3.1.9). Catalysed by glucose-6-phosphate isomerase, archaeal: gpi.
  L-Glutamate <=> L-Glutamyl-tRNA(Glu). tRNA(Glu) + L-Glutamate + ATP <=> L-Glutamyl-tRNA(Glu) + Diphosphate + AMP (R05578, EC 6.1.1.17). Catalysed by glutamyl-tRNA synthetase: gltX (Mtc_2287).
  2-Phosphoglycolate <=> Glycolate. 2-Phosphoglycolate + H2O <=> Glycolate + Orthophosphate (R01334, EC 3.1.3.18). Catalysed by phosphoglycolate phosphatase: Mtc_1657; phosphoglycolate phosphatase: Mtc_0644.
  Glycolate + Oxygen <=> Glyoxylate + Hydrogen peroxide (R00475, EC 1.1.3.15). Catalysed by glycolate dehydrogenase FAD-linked subunit: Mtc_1542.
  Glyoxylate + L-Glutamate <=> 2-Oxoglutarate + Glycine. Glycine + 2-Oxoglutarate <=> Glyoxylate + L-Glutamate (R00372, EC 2.6.1.-). Catalysed by 2-aminoadipate transaminase: Mtc_2158.
  Glyoxylate <=> Glycine. L-Alanine + Glyoxylate <=> Pyruvate + Glycine (R00369, EC 2.6.1.-). Catalysed by 2-aminoadipate transaminase: Mtc_2158.
  Glycine <=> Ammonia. Glycine + Tetrahydrofolate + NAD+ <=> 5,10-Methylenetetrahydrofolate + Ammonia + CO2 + NADH + H+ (R01221, EC 1.4.1.27). Catalysed by dihydrolipoyl dehydrogenase: pdhD.
  Adenylyl-[sulfur-carrier protein] <=> Thiocarboxy-[sulfur-carrier protein]. [Enzyme]-S-sulfanylcysteine + Adenylyl-[sulfur-carrier protein] + Reduced acceptor <=> AMP + Thiocarboxy-[sulfur-carrier protein] + [Enzyme]-cysteine + Acceptor (R07461, EC 2.8.1.4). Catalysed by tRNA uracil 4-sulfurtransferase: thiI-1 (Mtc_0093), thiI-2 (Mtc_1603).
  4-Hydroxy-3-polyprenylbenzoate <=> 2-Polyprenylphenol. 2-Polyprenylphenol + CO2 <=> 4-Hydroxy-3-polyprenylbenzoate (R04985, EC 4.1.1.98). Catalysed by flavin prenyltransferase: Mtc_1640.
  N-Succinyl-2-L-amino-6-oxoheptanedioate <=> N-Succinyl-LL-2,6-diaminoheptanedioate. N-Succinyl-LL-2,6-diaminoheptanedioate + 2-Oxoglutarate <=> N-Succinyl-2-L-amino-6-oxoheptanedioate + L-Glutamate (R04475, EC 2.6.1.17). Catalysed by acetylornithine/N-succinyldiaminopimelate aminotransferase: argD.
  Phenylacetic acid <=> Phenylacetyl-CoA. ATP + Phenylacetic acid + CoA <=> AMP + Diphosphate + Phenylacetyl-CoA (R02539, EC 6.2.1.30). Catalysed by phenylacetate-CoA ligase: paaK-1 (Mtc_1165), paaK-2 (Mtc_1166), paaK-3 (Mtc_2056).
  (3S)-3-Hydroxyadipyl-CoA <=> 3-Oxoadipyl-CoA. (3S)-3-Hydroxyadipyl-CoA + NAD+ <=> 3-Oxoadipyl-CoA + NADH + H+ (R06941, EC 1.1.1.157). Catalysed by 3-hydroxybutyryl-CoA dehydrogenase: Mtc_1457.
  L-Leucine <=> 4-Methyl-2-oxopentanoate. L-Leucine + 2-Oxoglutarate <=> 4-Methyl-2-oxopentanoate + L-Glutamate (R01090, EC 2.6.1.42). Catalysed by branched-chain amino acid aminotransferase: ilvE.
  Oxaloacetate <=> L-Aspartate. L-Aspartate + 2-Oxoglutarate <=> Oxaloacetate + L-Glutamate (R00355, EC 2.6.1.1). Catalysed by aspartate aminotransferase: Mtc_1359, Mtc_1379.
  N-Acetyl-L-citrulline <=> L-Citrulline. N-Acetyl-L-citrulline + H2O <=> Acetate + L-Citrulline (R09107, EC 3.5.1.16). Catalysed by acetylornithine deacetylase: argE.
  Indoleglycerol phosphate <=> Indole. Indoleglycerol phosphate <=> Indole + D-Glyceraldehyde 3-phosphate (R02340, EC 4.2.1.20). Catalysed by tryptophan synthase alpha chain: trpA; tryptophan synthase beta chain: trpB; tryptophan synthase beta chain: Mtc_1520.
  Nitrogen <=> Ammonia. 16 ATP + Nitrogen + 8 Reduced ferredoxin + 8 H+ + 16 H2O <=> 16 Orthophosphate + 16 ADP + 8 Oxidized ferredoxin + 2 Ammonia + Hydrogen (R05185, EC 1.18.6.1). Catalysed by nitrogenase molybdenum-iron protein alpha chain: nifD (Mtc_0145); nitrogenase iron protein NifH: nifH-2 (Mtc_0142); nitrogenase molybdenum-iron protein beta chain: nifK (Mtc_0146).
  7,8-Dihydroneopterin 3'-triphosphate <=> 6-Carboxy-5,6,7,8-tetrahydropterin. 7,8-Dihydroneopterin 3'-triphosphate + H2O <=> 6-Carboxy-5,6,7,8-tetrahydropterin + Acetaldehyde + Triphosphate (R09959, EC 4.1.2.50). Catalysed by 6-pyruvoyltetrahydropterin/6-carboxytetrahydropterin synthase: Mtc_1132.
  6-Carboxy-5,6,7,8-tetrahydropterin <=> 7-Carboxy-7-carbaguanine. 6-Carboxy-5,6,7,8-tetrahydropterin <=> 7-Carboxy-7-carbaguanine + Ammonia (R10002, EC 4.3.99.3). Catalysed by 7-carboxy-7-deazaguanine synthase: Mtc_1131.
  7-Carboxy-7-carbaguanine <=> 7-Cyano-7-carbaguanine. 2 ATP + Ammonia + 7-Carboxy-7-carbaguanine <=> 2 AMP + 2 Diphosphate + 7-Cyano-7-carbaguanine (R09978, EC 6.3.4.20). Catalysed by 7-cyano-7-deazaguanine synthase: queC (Mtc_1129).
  Acetate <=> Acetyl-CoA. ATP + Acetate + CoA <=> AMP + Diphosphate + Acetyl-CoA (R00235, EC 6.2.1.1). Catalysed by acetyl-CoA synthetase: acs-1 (Mtc_1904), acs-2 (Mtc_2228).
  CO2 <=> CO. CO + H2O + 2 Oxidized ferredoxin <=> CO2 + 2 Reduced ferredoxin + 2 H+ (R07157, EC 1.2.7.4). Catalysed by anaerobic carbon-monoxide dehydrogenase iron sulfur subunit: Mtc_2234.
  Fumarate <=> Succinate. Fumarate + Coenzyme M + Coenzyme B <=> Succinate + Coenzyme M 7-mercaptoheptanoylthreonine-phosphate heterodisulfide (R10660, EC 1.3.4.1). Catalysed by fumarate reductase (CoM/CoB) subunit B: Mtc_0078, Mtc_1543, Mtc_2258.
  IMP <=> Inosine. IMP + H2O <=> Inosine + Orthophosphate (R01126, EC 3.1.3.5). Catalysed by 5'/3'-nucleotidase: surE (Mtc_1027).
  AMP <=> Adenosine. AMP + H2O <=> Adenosine + Orthophosphate (R00183, EC 3.1.3.5). Catalysed by 5'/3'-nucleotidase: surE.
  L-Cystathionine <=> L-Cysteine. L-Cystathionine + H2O <=> L-Cysteine + Ammonia + 2-Oxobutanoate (R01001, EC 4.4.1.1). Catalysed by cystathionine gamma-lyase: Mtc_1605.
  7,8-Dihydroneopterin 3'-triphosphate <=> 6-Pyruvoyltetrahydropterin. 7,8-Dihydroneopterin 3'-triphosphate <=> 6-Pyruvoyltetrahydropterin + Triphosphate (R04286, EC 4.2.3.12). Catalysed by 6-pyruvoyltetrahydropterin/6-carboxytetrahydropterin synthase: Mtc_1132.
  Ammonia <=> L-Glutamine. ATP + L-Glutamate + Ammonia <=> ADP + Orthophosphate + L-Glutamine (R00253, EC 6.3.1.2). Catalysed by glutamine synthetase: glnA-1 (Mtc_0371), glnA-2 (Mtc_1403).
  (2R)-O-Phospho-3-sulfolactate <=> (2R)-3-Sulfolactate. (2R)-O-Phospho-3-sulfolactate + H2O <=> (2R)-3-Sulfolactate + Orthophosphate (R05789, EC 3.1.3.71). Catalysed by 2-phosphosulfolactate phosphatase: comB (Mtc_0038).
  3-Sulfopyruvate <=> Sulfoacetaldehyde. 3-Sulfopyruvate <=> Sulfoacetaldehyde + CO2 (R05774, EC 4.1.1.79). Catalysed by sulfopyruvate decarboxylase: comD_comE (Mtc_1467).
  D-Glyceraldehyde <=> D-Glycerate. D-Glyceraldehyde + H2O + Oxidized ferredoxin <=> D-Glycerate + H+ + Reduced ferredoxin (R08571, EC 1.2.7.5). Catalysed by aldehyde:ferredoxin oxidoreductase: aor-1 (Mtc_1223), aor-2 (Mtc_2235).
  L-Aspartate <=> beta-Alanine. L-Aspartate <=> beta-Alanine + CO2 (R00489, EC 4.1.1.11). Catalysed by tyrosine decarboxylase / aspartate 1-decarboxylase: mfnA.
  UDP-glucose <=> Amylose. UDP-glucose + Amylose <=> UDP + Amylose (R00292, EC 2.4.1.11). Catalysed by glycogen synthase: Mtc_0555, Mtc_2115.
  1D-myo-Inositol 3-phosphate <=> myo-Inositol. 1D-myo-Inositol 3-phosphate + H2O <=> myo-Inositol + Orthophosphate (R01187, EC 3.1.3.25). Catalysed by myo-inositol-1(or 4)-monophosphatase: fbp (Mtc_1047).
  Dihydrolipoylprotein <=> Lipoylprotein. Dihydrolipoylprotein + NAD+ <=> Lipoylprotein + NADH + H+ (R03815, EC 1.8.1.4). Catalysed by dihydrolipoyl dehydrogenase: pdhD.
  GMP <=> Guanosine. GMP + H2O <=> Guanosine + Orthophosphate (R01227, EC 3.1.3.5). Catalysed by 5'/3'-nucleotidase: surE.
  alpha-D-Glucose 6-phosphate <=> D-Glucose 1-phosphate. D-Glucose 1-phosphate <=> alpha-D-Glucose 6-phosphate (R00959, EC 5.4.2.2). Catalysed by phosphomannomutase / phosphoglucomutase: pgm-1.
  L-Arogenate <=> L-Phenylalanine. L-Arogenate <=> L-Phenylalanine + H2O + CO2 (R00691, EC 4.2.1.51). Catalysed by prephenate dehydratase: pheA.
  UDP-glucuronate <=> UDP-D-xylose. UDP-glucuronate <=> UDP-D-xylose + CO2 (R01384, EC 4.1.1.35). Catalysed by UDP-glucuronate decarboxylase: rfbB-1.
  Betaine aldehyde <=> Betaine. Betaine aldehyde + NAD+ + H2O <=> Betaine + NADH + 2 H+ (R02565, EC 1.2.1.8). Catalysed by betaine-aldehyde dehydrogenase: Mtc_2099.
  Betaine aldehyde <=> Betaine. Betaine aldehyde + NADP+ + H2O <=> Betaine + NADPH + 2 H+ (R02566, EC 1.2.1.8). Catalysed by betaine-aldehyde dehydrogenase: Mtc_2099.
  D-Glucose 1-phosphate <=> D-Glucose 6-phosphate (R08639, EC 5.4.2.2). Catalysed by phosphomannomutase / phosphoglucomutase: pgm-1.
  2-Methyl-6-solanyl-1,4-benzoquinol <=> Plastoquinol-9. S-Adenosyl-L-methionine + 2-Methyl-6-solanyl-1,4-benzoquinol <=> S-Adenosyl-L-homocysteine + Plastoquinol-9 (R10709, EC 2.1.1.295). Catalysed by MPBQ/MSBQ methyltransferase: Mtc_1963.
  Ubiquinone + NADH + H+ => Ubiquinol + NAD+. Ubiquinone + NADH + H+ + 4 H+ <=> Ubiquinol + NAD+ + 4 H+ (R11945, EC 7.1.1.2). Catalysed by NADH-quinone oxidoreductase subunit H: Mtc_0484.
  D-Ribose 5-phosphate <=> 5-Phospho-alpha-D-ribose 1-diphosphate. ATP + D-Ribose 5-phosphate <=> AMP + 5-Phospho-alpha-D-ribose 1-diphosphate (R01049, EC 2.7.6.1). Catalysed by ribose-phosphate pyrophosphokinase: prsA-1 (Mtc_0056), prsA-2 (Mtc_1250).
  D-Ribose 5-phosphate + D-Glyceraldehyde 3-phosphate + L-Glutamine <=> Pyridoxal phosphate. D-Ribose 5-phosphate + D-Glyceraldehyde 3-phosphate + L-Glutamine <=> Pyridoxal phosphate + L-Glutamate + 3 H2O + Orthophosphate (R10089, EC 4.3.3.6). Catalysed by pyridoxal 5'-phosphate synthase pdxS subunit: pdxS (Mtc_1361); pyridoxal 5'-phosphate synthase pdxT subunit: pdxT (Mtc_1286).
  2-Oxoadipate <=> Glutaryl-CoA. 2-Oxoadipate + CoA + NAD+ <=> Glutaryl-CoA + CO2 + NADH + H+ (R01933, EC 1.2.1.-). Catalysed by dihydrolipoyl dehydrogenase: pdhD.
  Octanoic acid <=> [Lipoyl-carrier protein E2]-N6-octanoyl-L-lysine. ATP + Octanoic acid + Lipoyl-carrier protein E2 <=> [Lipoyl-carrier protein E2]-N6-octanoyl-L-lysine + AMP + Diphosphate (R12429, EC 6.3.1.20). Catalysed by lipoate---protein ligase: Mtc_1898, Mtc_1899.
  Acetoacetyl-CoA <=> (S)-3-Hydroxybutanoyl-CoA. (S)-3-Hydroxybutanoyl-CoA + NADP+ <=> Acetoacetyl-CoA + NADPH + H+ (R01976, EC 1.1.1.157). Catalysed by 3-hydroxybutyryl-CoA dehydrogenase: Mtc_1457.

The pathway described above: Metabolic pathways - Methanocella conradii
KEGG pathway mez01100
